One subsystem of KBase model GCF_000510265.1, a genome-scale metabolic model of Candidatus Endolissoclinum faulkneri L5: 9 reactions and 7 genes.
The model file names no subsystems; reactions are grouped by the subsystem or pathway that their identifiers have in BiGG, VMH, KEGG or MetaCyc, so a group may be only a fragment of its pathway.

1. NADPH:NAD+ oxidoreductase (B-specific), EC 1.6.1.1, 1.6.1.2, 1.6.1.3
   NAD + NADPH <=> NADH + NADP  (cytosol)
   Genes: (P856_RS01835 and P856_RS01840) or P856_RS01830

2. ATP:NAD+ 2'-phosphotransferase, EC 2.7.1.23
   ATP + NAD <=> NADP + ADP + H+  (cytosol)
   Genes: P856_RS03560

3. L-aspartate:oxygen oxidoreductase, EC 1.4.3.16
   O2 + L-Aspartate => H2O2 + H+ + Iminoaspartate  (cytosol)

4. glycerone phosphate:iminosuccinate alkyltransferase (cyclizing), EC 2.5.1.72
   Glycerone-phosphate + Iminoaspartate => 2 H2O + Phosphate + Quinolinate  (cytosol)

5. Nicotinate-nucleotide:pyrophosphate phosphoribosyltransferase (carboxylating), EC 2.4.2.19
   H+ + PRPP + Quinolinate => CO2 + PPi + Nicotinate ribonucleotide  (cytosol)

6. ATP:nicotinamide-nucleotide adenylyltransferase, EC 2.7.7.1, 2.7.7.18
   ATP + Nicotinate ribonucleotide <=> PPi + Deamido-NAD  (cytosol)
   Genes: P856_RS02870

7. Deamido-NAD+:L-glutamine amido-ligase (AMP-forming), EC 6.3.5.1
   H2O + ATP + L-Glutamine + Deamido-NAD => NAD + PPi + AMP + L-Glutamate + 2 H+  (cytosol)
   Genes: P856_RS00325

8. deamido-NAD+:ammonia ligase (AMP-forming), EC 6.3.1.5, 6.3.5.1
   ATP + NH3 + Deamido-NAD => NAD + PPi + AMP + 2 H+  (cytosol)
   Genes: P856_RS00325

9. Nicotinate D-ribonucleotide:diphosphate phosphoribosyltransferase, EC 2.4.2.11
   PPi + Nicotinate ribonucleotide <=> PRPP + Niacin  (cytosol)
   Genes: P856_RS01625

Subsystem: Nicotinate and nicotinamide metabolism